Generated by homology with MetaCyc database (JunGeng/Microbiota-D3): cis-vaccenate biosynthesis
Organism: Haemophilus haemolyticus
3 reactions and 3 genes.

reaction | equation | compartment | EC | gene rule | PMID
3-oxo-cis-vaccenoyl-[acp] reductase | 3-oxo-cis-vaccenoyl-ACPs + NADPH + H+ -> NADP+ + (R)-3-hydroxy-cis-vacc-11-enoyl-[acp] | system | 1.1.1.100 | WP_005646241.1 | -
3-hydroxy cis vaccenoyl-[acp] dehydratase | (R)-3-hydroxy-cis-vacc-11-enoyl-[acp] -> H2O + a ( 2-trans-11-cis)-octadeca-2,11-dienoyl-[acyl-carrier protein] | system | 4.2.1.59 | WP_005629708.1 | -
cis-vaccen-2-enoyl-[acp] reductase | NADH + H+ + a ( 2-trans-11-cis)-octadeca-2,11-dienoyl-[acyl-carrier protein] -> Cis-vaccenoyl-ACPs + NAD+ | system | 1.3.1.9 | DQN30_RS05860 | -